A KEGG organism pathway
Organism: Mesotoga prima (Prokaryotes > Bacteria > Thermotogota > Mesotoga)
Derived from the reference map by orthology, which does not show that the pathway is active here.

Reaction sequence 1:
(1) UMP <=> UDP. ATP + UMP <=> ADP + UDP (R00158, EC 2.7.4.22). Catalysed by uridylate kinase: Theba_0204.
(2) UDP <=> UTP. ATP + UDP <=> ADP + UTP (R00156, EC 2.7.4.6). Catalysed by nucleoside-diphosphate kinase: Theba_1336.
(3) UTP => CTP. ATP + UTP + Ammonia <=> ADP + Orthophosphate + CTP (R00571, EC 6.3.4.2). Catalysed by CTP synthase: Theba_0815. Alternatively: ATP + UTP + L-Glutamine + H2O <=> ADP + Orthophosphate + CTP + L-Glutamate (R00573, EC 6.3.4.2). Catalysed by CTP synthase: Theba_0815.
(4) CTP <=> CDP. ATP + CDP <=> ADP + CTP (R00570, EC 2.7.4.6). Catalysed by nucleoside-diphosphate kinase: Theba_1336.

Reaction sequence 2:
(1) IMP => N6-(1,2-Dicarboxyethyl)-AMP. GTP + IMP + L-Aspartate <=> GDP + Orthophosphate + N6-(1,2-Dicarboxyethyl)-AMP (R01135, EC 6.3.4.4). Catalysed by adenylosuccinate synthase: Theba_2121.
(2) N6-(1,2-Dicarboxyethyl)-AMP => AMP. N6-(1,2-Dicarboxyethyl)-AMP <=> Fumarate + AMP (R01083, EC 4.3.2.2). Catalysed by adenylosuccinate lyase: Theba_2120.
(3) AMP => ADP. ATP + AMP <=> 2 ADP (R00127, EC 2.7.4.3). Catalysed by adenylate kinase: Theba_0698.
(4) ADP => ATP. ATP + NDP <=> ADP + Nucleoside triphosphate (R00331, EC 2.7.4.6). Catalysed by nucleoside-diphosphate kinase: Theba_1336.

Reaction sequence 3:
(1) Tetrahydrofolate => 5,10-Methylenetetrahydrofolate. 5,10-Methylenetetrahydrofolate + Glycine + H2O <=> Tetrahydrofolate + L-Serine (R00945, EC 2.1.2.1). Catalysed by glycine hydroxymethyltransferase: Theba_0279.
(2) 5,10-Methylenetetrahydrofolate <=> 5,10-Methenyltetrahydrofolate. 5,10-Methylenetetrahydrofolate + NADP+ <=> 5,10-Methenyltetrahydrofolate + NADPH (R01220, EC 1.5.1.5). Catalysed by methylenetetrahydrofolate dehydrogenase (NADP+) / methenyltetrahydrofolate cyclohydrolase: Theba_0884.
(3) 5,10-Methenyltetrahydrofolate <=> 10-Formyltetrahydrofolate. 5,10-Methenyltetrahydrofolate + H2O <=> 10-Formyltetrahydrofolate + H+ (R01655, EC 3.5.4.9). Catalysed by methylenetetrahydrofolate dehydrogenase (NADP+) / methenyltetrahydrofolate cyclohydrolase: Theba_0884; methenyltetrahydrofolate cyclohydrolase: Theba_0572.
(4) 10-Formyltetrahydrofolate => Tetrahydrofolate. Tetrahydrofolate + Formate + ATP <=> ADP + Orthophosphate + 10-Formyltetrahydrofolate (R00943, EC 6.3.4.3). Catalysed by formate--tetrahydrofolate ligase: Theba_0885.

Reaction sequence 4 (genes listed for only part of it):
(1) Octanoyl-[acp] => [Lipoyl-carrier protein E2]-N6-octanoyl-L-lysine. Reaction R12427. No gene is listed for this step.
(2) [Lipoyl-carrier protein E2]-N6-octanoyl-L-lysine => Enzyme N6-(dihydrolipoyl)lysine. [Lipoyl-carrier protein E2]-N6-octanoyl-L-lysine + [Fe-S] cluster scaffold protein carrying a [4Fe-4S]2+ cluster + 2 S-Adenosyl-L-methionine + 2 Reduced [2Fe-2S] ferredoxin + 8 H+ <=> Enzyme N6-(dihydrolipoyl)lysine + [Fe-S] cluster scaffold protein + 2 Hydrogen sulfide + 4 Fe2+ + 2 L-Methionine + 2 5'-Deoxyadenosine + 2 Oxidized [2Fe-2S] ferredoxin (R12423, EC 2.8.1.8). Catalysed by lipoyl synthase: Theba_2508.
(3) From the substrate of step 1: Octanoyl-[acp] => [Glycine cleavage system H]-N6-octanoyl-L-lysine. Reaction R12428. No gene is listed for this step.
(4) [Glycine cleavage system H]-N6-octanoyl-L-lysine => Dihydrolipoylprotein. [Glycine cleavage system H]-N6-octanoyl-L-lysine + [Fe-S] cluster scaffold protein carrying a [4Fe-4S]2+ cluster + 2 S-Adenosyl-L-methionine + 2 Reduced [2Fe-2S] ferredoxin + 8 H+ <=> Dihydrolipoylprotein + [Fe-S] cluster scaffold protein + 2 Hydrogen sulfide + 4 Fe2+ + 2 L-Methionine + 2 5'-Deoxyadenosine + 2 Oxidized [2Fe-2S] ferredoxin (R12424, EC 2.8.1.8). Catalysed by lipoyl synthase: Theba_2508.

Reaction sequence 5 (genes listed for only part of it):
(1) Malonyl-[acyl-carrier protein] => Malonyl-[acp] methyl ester. Reaction R09543. No gene is listed for this step.
(2) Malonyl-[acp] methyl ester => 3-Ketoglutaryl-[acp] methyl ester. Malonyl-[acp] methyl ester + Malonyl-[acyl-carrier protein] <=> 3-Ketoglutaryl-[acp] methyl ester + CO2 + Acyl-carrier protein (R10115, EC 2.3.1.179). Catalysed by 3-oxoacyl-[acyl-carrier-protein] synthase II: Theba_0552.
(3) 3-Ketoglutaryl-[acp] methyl ester => 3-Hydroxyglutaryl-[acp] methyl ester. 3-Ketoglutaryl-[acp] methyl ester + NADPH + H+ <=> 3-Hydroxyglutaryl-[acp] methyl ester + NADP+ (R10116, EC 1.1.1.100). Catalysed by 3-oxoacyl-[acyl-carrier protein] reductase: Theba_1407.
(4) 3-Hydroxyglutaryl-[acp] methyl ester => Enoylglutaryl-[acp] methyl ester. 3-Hydroxyglutaryl-[acp] methyl ester <=> Enoylglutaryl-[acp] methyl ester + H2O (R10117, EC 4.2.1.59). Catalysed by 3-hydroxyacyl-[acyl-carrier-protein] dehydratase: Theba_0556.
(5) Enoylglutaryl-[acp] methyl ester => Glutaryl-[acp] methyl ester. Reaction R10118. No gene is listed for this step.
(6) Glutaryl-[acp] methyl ester => 3-Ketopimeloyl-[acp] methyl ester. Glutaryl-[acp] methyl ester + Malonyl-[acyl-carrier protein] <=> 3-Ketopimeloyl-[acp] methyl ester + CO2 + Acyl-carrier protein (R10119, EC 2.3.1.179). Catalysed by 3-oxoacyl-[acyl-carrier-protein] synthase II: Theba_0552.
(7) 3-Ketopimeloyl-[acp] methyl ester => 3-Hydroxypimeloyl-[acp] methyl ester. 3-Ketopimeloyl-[acp] methyl ester + NADPH + H+ <=> 3-Hydroxypimeloyl-[acp] methyl ester + NADP+ (R10120, EC 1.1.1.100). Catalysed by 3-oxoacyl-[acyl-carrier protein] reductase: Theba_1407.
(8) 3-Hydroxypimeloyl-[acp] methyl ester => Enoylpimeloyl-[acp] methyl ester. 3-Hydroxypimeloyl-[acp] methyl ester <=> Enoylpimeloyl-[acp] methyl ester + H2O (R10121, EC 4.2.1.59). Catalysed by 3-hydroxyacyl-[acyl-carrier-protein] dehydratase: Theba_0556.
(9) Enoylpimeloyl-[acp] methyl ester => Pimeloyl-[acyl-carrier protein] methyl ester. Reaction R10122. No gene is listed for this step.
(10) Pimeloyl-[acyl-carrier protein] methyl ester => Pimeloyl-[acyl-carrier protein]. Reaction R09725. No gene is listed for this step.

Reaction sequence 6 (genes listed for only part of it):
(1) L-Valine <=> 3-Methyl-2-oxobutanoic acid. L-Valine + 2-Oxoglutarate <=> 3-Methyl-2-oxobutanoic acid + L-Glutamate (R01214, EC 2.6.1.42). Catalysed by branched-chain amino acid aminotransferase: Theba_1244.
(2) 3-Methyl-2-oxobutanoic acid => 2-Dehydropantoate. 5,10-Methylenetetrahydrofolate + 3-Methyl-2-oxobutanoic acid + H2O <=> Tetrahydrofolate + 2-Dehydropantoate (R01226, EC 2.1.2.11). Catalysed by 3-methyl-2-oxobutanoate hydroxymethyltransferase: Theba_0350.
(3) 2-Dehydropantoate => (R)-Pantoate. Reaction R02472. No gene is listed for this step.
(4) New starting compound: L-Aspartate => beta-Alanine. Reaction R00489. No gene is listed for this step.
(5) (R)-Pantoate + beta-Alanine => Pantothenate. ATP + (R)-Pantoate + beta-Alanine <=> AMP + Diphosphate + Pantothenate (R02473, EC 6.3.2.1). Catalysed by pantoate ligase / CMP/dCMP kinase: Theba_1041.

Reaction sequence 7 (genes listed for only part of it):
(1) Pantothenate => D-4'-Phosphopantothenate. ATP + Pantothenate <=> ADP + D-4'-Phosphopantothenate (R03018, EC 2.7.1.33). Catalysed by type III pantothenate kinase: Theba_0565.
(2) D-4'-Phosphopantothenate => (R)-4'-Phosphopantothenoyl-L-cysteine. Reaction R04230 or R04231. No gene is listed for this step.
(3) (R)-4'-Phosphopantothenoyl-L-cysteine => Pantetheine 4'-phosphate. Reaction R03269. No gene is listed for this step.
(4) Pantetheine 4'-phosphate => Dephospho-CoA. ATP + Pantetheine 4'-phosphate <=> Diphosphate + Dephospho-CoA (R03035, EC 2.7.7.3). Catalysed by pantetheine-phosphate adenylyltransferase: Theba_0206.
(5) Dephospho-CoA => CoA. ATP + Dephospho-CoA <=> ADP + CoA (R00130, EC 2.7.1.24). Catalysed by dephospho-CoA kinase: Theba_0469.

Further reactions:
- L-Glutamate => L-Glutamyl-tRNA(Glu). tRNA(Glu) + L-Glutamate + ATP <=> L-Glutamyl-tRNA(Glu) + Diphosphate + AMP (R05578, EC 6.1.1.24). Catalysed by nondiscriminating glutamyl-tRNA synthetase: Theba_0358, Theba_1869.
- Uroporphyrinogen III => Coproporphyrinogen III. Uroporphyrinogen III <=> Coproporphyrinogen III + 4 CO2 (R03197, EC 4.1.1.37). Catalysed by uroporphyrinogen decarboxylase: Theba_0063, Theba_0064, Theba_0067.
- Protoporphyrinogen IX => Protoporphyrin. Protoporphyrinogen IX + 3 Quinone <=> Protoporphyrin + 3 Hydroquinone (R09489, EC 1.3.5.3). Catalysed by menaquinone-dependent protoporphyrinogen oxidase: Theba_0949.
- Riboflavin => FMN. ATP + Riboflavin <=> ADP + FMN (R00549, EC 2.7.1.26). Catalysed by riboflavin kinase / FMN adenylyltransferase: Theba_0859.
- FMN => FAD. ATP + FMN <=> Diphosphate + FAD (R00161, EC 2.7.7.2). Catalysed by riboflavin kinase / FMN adenylyltransferase: Theba_0859.
- Adenylyl-[sulfur-carrier protein] => Thiocarboxy-[sulfur-carrier protein]. [Enzyme]-S-sulfanylcysteine + Adenylyl-[sulfur-carrier protein] + Reduced acceptor <=> AMP + Thiocarboxy-[sulfur-carrier protein] + [Enzyme]-cysteine + Acceptor (R07461, EC 2.8.1.4). Catalysed by tRNA uracil 4-sulfurtransferase: Theba_0268.
- Cob(II)yrinate a,c diamide => Adenosyl cobyrinate a,c diamide. 2 ATP + 2 Cob(II)yrinate a,c diamide + [Reduced NADPH---hemoprotein reductase] <=> 2 Triphosphate + 2 Adenosyl cobyrinate a,c diamide + [Oxidized NADPH---hemoprotein reductase] (R12184, EC 2.5.1.17). Catalysed by cob(I)alamin adenosyltransferase: Theba_0991; cob(I)alamin adenosyltransferase: Theba_0601.
- L-Formylkynurenine => L-Kynurenine. L-Formylkynurenine + H2O <=> Formate + L-Kynurenine (R01959, EC 3.5.1.9). Catalysed by arylformamidase: Theba_1320.
- Nicotinate D-ribonucleotide => Deamino-NAD+. ATP + Nicotinate D-ribonucleotide <=> Diphosphate + Deamino-NAD+ (R03005, EC 2.7.7.18). Catalysed by nicotinate-nucleotide adenylyltransferase: Theba_0894.
- Deamino-NAD+ => NAD+. ATP + Deamino-NAD+ + Ammonia <=> AMP + Diphosphate + NAD+ (R00189, EC 6.3.1.5). Catalysed by NAD+ synthase: Theba_2127.
- Deamino-NAD+ => NAD+. ATP + Deamino-NAD+ + L-Glutamine + H2O <=> AMP + Diphosphate + NAD+ + L-Glutamate (R00257, EC 6.3.5.1). Catalysed by NAD+ synthase (glutamine-hydrolysing): Theba_2208.
- D-Fructose 6-phosphate => D-Mannose 6-phosphate. D-Mannose 6-phosphate <=> D-Fructose 6-phosphate (R00772, EC 5.3.1.8). Catalysed by mannose-6-phosphate isomerase: Theba_0525.
- D-Mannose 1-phosphate => GDP-mannose. GTP + D-Mannose 1-phosphate <=> Diphosphate + GDP-mannose (R00885, EC 2.7.7.13). Catalysed by mannose-1-phosphate guanylyltransferase: Theba_1096.
- 6-(Hydroxymethyl)-7,8-dihydropterin => Dihydropteroate. 6-(Hydroxymethyl)-7,8-dihydropterin + 4-Aminobenzoate <=> Dihydropteroate + H2O (R03066, EC 2.5.1.15). Catalysed by dihydropteroate synthase: Theba_0816.
- 6-Hydroxymethyl-7,8-dihydropterin diphosphate => Dihydropteroate. 6-Hydroxymethyl-7,8-dihydropterin diphosphate + 4-Aminobenzoate <=> Diphosphate + Dihydropteroate (R03067, EC 2.5.1.15). Catalysed by dihydropteroate synthase: Theba_0816.
- Dihydropteroate => Dihydrofolate. ATP + Dihydropteroate + L-Glutamate <=> ADP + Orthophosphate + Dihydrofolate (R02237, EC 6.3.2.12, 6.3.2.17). Catalysed by dihydrofolate synthase / folylpolyglutamate synthase: Theba_0984.
- Dihydrofolate <=> Tetrahydrofolate. Tetrahydrofolate + NAD+ <=> Dihydrofolate + NADH + H+ (R00936, EC 1.5.1.3). Catalysed by dihydrofolate reductase: Theba_0026.
- Dihydrofolate <=> Tetrahydrofolate. Tetrahydrofolate + NADP+ <=> Dihydrofolate + NADPH + H+ (R00939, EC 1.5.1.3). Catalysed by dihydrofolate reductase: Theba_0026.
- D-Glucose 1-phosphate => UDP-glucose. UTP + D-Glucose 1-phosphate <=> Diphosphate + UDP-glucose (R00289, EC 2.7.7.9). Catalysed by UTP---glucose-1-phosphate uridylyltransferase: Theba_1096.
- Thiamin monophosphate => Thiamine. Thiamin monophosphate + H2O <=> Thiamine + Orthophosphate (R02135, EC 3.1.3.1). Catalysed by alkaline phosphatase: Theba_1678, Theba_1745.
- Thiamine => Thiamin diphosphate. ATP + Thiamine <=> AMP + Thiamin diphosphate (R00619, EC 2.7.6.2). Catalysed by thiamine pyrophosphokinase: Theba_1509.
- (2R)-O-Phospho-3-sulfolactate => (2R)-3-Sulfolactate. (2R)-O-Phospho-3-sulfolactate + H2O <=> (2R)-3-Sulfolactate + Orthophosphate (R05789, EC 3.1.3.71). Catalysed by 2-phosphosulfolactate phosphatase: Theba_0650.
- (2R)-3-Sulfolactate => 3-Sulfopyruvate. (2R)-3-Sulfolactate + NAD+ <=> 3-Sulfopyruvate + NADH + H+ (R07136, EC 1.1.1.337). Catalysed by L-2-hydroxycarboxylate dehydrogenase (NAD+): Theba_0594.
- D-Ribose 5-phosphate + D-Glyceraldehyde 3-phosphate + L-Glutamine => Pyridoxal phosphate. D-Ribose 5-phosphate + D-Glyceraldehyde 3-phosphate + L-Glutamine <=> Pyridoxal phosphate + L-Glutamate + 3 H2O + Orthophosphate (R10089, EC 4.3.3.6). Catalysed by pyridoxal 5'-phosphate synthase pdxS subunit: Theba_2628; pyridoxal 5'-phosphate synthase pdxT subunit: Theba_2629.
- 7,8-Dihydroneopterin 3'-triphosphate => 7,8-Dihydroneopterin. 7,8-Dihydroneopterin 3'-triphosphate + 3 H2O <=> 7,8-Dihydroneopterin + 3 Orthophosphate (R04620, EC 3.1.3.1). Catalysed by alkaline phosphatase: Theba_1678, Theba_1745.
- 2,3-Dimethyl-5-phytylquinol <=> gamma-Tocopherol (R07502, EC 5.5.1.24). Catalysed by tocopherol cyclase: Theba_2038.
- 2-Methyl-6-phytylquinol <=> delta-Tocopherol (R07503, EC 5.5.1.24). Catalysed by tocopherol cyclase: Theba_2038.
- GTP => 7,8-Dihydroneopterin 3'-triphosphate. GTP + H2O <=> 7,8-Dihydroneopterin 3'-triphosphate + Formate (R00424, EC 3.5.4.16). Catalysed by GTP cyclohydrolase IB: Theba_0292.
- 7,8-Dihydroneopterin 3'-triphosphate => 6-Pyruvoyltetrahydropterin. 7,8-Dihydroneopterin 3'-triphosphate <=> 6-Pyruvoyltetrahydropterin + Triphosphate (R04286, EC 4.2.3.12). Catalysed by 6-pyruvoyltetrahydropterin/6-carboxytetrahydropterin synthase: Theba_1873.
- NAD+ => NADP+. ATP + NAD+ <=> ADP + NADP+ (R00104, EC 2.7.1.23). Catalysed by NAD+ kinase: Theba_1036.
- 6-Hydroxymethyl-7,8-dihydropterin diphosphate => N-[(7,8-Dihydropterin-6-yl)methyl]-4-(beta-D-ribofuranosyl)aniline 5'-phosphate. 6-Hydroxymethyl-7,8-dihydropterin diphosphate + 4-(beta-D-Ribofuranosyl)aniline 5'-phosphate <=> N-[(7,8-Dihydropterin-6-yl)methyl]-4-(beta-D-ribofuranosyl)aniline 5'-phosphate + Diphosphate (R10339, EC 2.5.1.105). Catalysed by 7,8-dihydropterin-6-yl-methyl-4-(beta-D-ribofuranosyl)aminobenzene 5'-phosphate synthase: Theba_1941.
- Dihydrofolate <=> Folate. Dihydrofolate + NAD+ <=> Folate + NADH + H+ (R02235, EC 1.5.1.3). Catalysed by dihydrofolate reductase: Theba_0026.
- Folate => Tetrahydrofolate. Tetrahydrofolate + 2 NAD+ <=> Folate + 2 NADH + 2 H+ (R00937, EC 1.5.1.3). Catalysed by dihydrofolate reductase: Theba_0026.
- Tetrahydrofolate <=> THF-L-glutamate. ATP + Tetrahydrofolate + L-Glutamate <=> ADP + Orthophosphate + THF-L-glutamate (R00942, EC 6.3.2.17). Catalysed by dihydrofolate synthase / folylpolyglutamate synthase: Theba_0984.
- Folate => Tetrahydrofolate. Tetrahydrofolate + 2 NADP+ <=> Folate + 2 NADPH + 2 H+ (R00940, EC 1.5.1.3). Catalysed by dihydrofolate reductase: Theba_0026.
- Dihydrofolate <=> Folate. Dihydrofolate + NADP+ <=> Folate + NADPH + H+ (R02236, EC 1.5.1.3). Catalysed by dihydrofolate reductase: Theba_0026.
- Enzyme N6-(dihydrolipoyl)lysine <=> Enzyme N6-(lipoyl)lysine. Enzyme N6-(dihydrolipoyl)lysine + NAD+ <=> Enzyme N6-(lipoyl)lysine + NADH + H+ (R07618, EC 1.8.1.4). Catalysed by dihydrolipoyl dehydrogenase: Theba_0608.
- L-Methionine => S-Adenosyl-L-methionine. Orthophosphate + Diphosphate + S-Adenosyl-L-methionine <=> ATP + L-Methionine + H2O (R00177, EC 2.5.1.6). Catalysed by S-adenosylmethionine synthetase: Theba_0825.
- Nicotinamide => Nicotinate. Nicotinamide + H2O <=> Nicotinate + Ammonia (R01268, EC 3.5.1.19). Catalysed by nicotinamidase/pyrazinamidase: Theba_1812.
- Nicotinate => Nicotinate D-ribonucleotide. Nicotinate D-ribonucleotide + Diphosphate + ADP + Orthophosphate <=> Nicotinate + 5-Phospho-alpha-D-ribose 1-diphosphate + ATP + H2O + H+ (R01724, EC 6.3.4.21). Catalysed by nicotinate phosphoribosyltransferase: Theba_2627.
- Cob(I)alamin => Cobamide coenzyme. ATP + Cob(I)alamin <=> Triphosphate + Cobamide coenzyme (R01492, EC 2.5.1.17). Catalysed by cob(I)alamin adenosyltransferase: Theba_0991; cob(I)alamin adenosyltransferase: Theba_0601.
- L-Cysteine => [Enzyme]-S-sulfanylcysteine. [Enzyme]-cysteine + L-Cysteine <=> [Enzyme]-S-sulfanylcysteine + L-Alanine (R07460, EC 2.8.1.7). Catalysed by cysteine desulfurase: Theba_0726.
- Octanoic acid => [Lipoyl-carrier protein E2]-N6-octanoyl-L-lysine. ATP + Octanoic acid + Lipoyl-carrier protein E2 <=> [Lipoyl-carrier protein E2]-N6-octanoyl-L-lysine + AMP + Diphosphate (R12429, EC 6.3.1.20). Catalysed by lipoate---protein ligase: Theba_1953.
- 7,8-Dihydrobiopterin => Tetrahydrobiopterin. Tetrahydrobiopterin + NADP+ <=> 7,8-Dihydrobiopterin + NADPH + H+ (R11765, EC 1.5.1.3). Catalysed by dihydrofolate reductase: Theba_0026.
- THF-polyglutamate <=> THF-polyglutamate. ATP + THF-polyglutamate(n) + L-Glutamate <=> ADP + Orthophosphate + THF-polyglutamate(n+1) (R04241, EC 6.3.2.17). Catalysed by dihydrofolate synthase / folylpolyglutamate synthase: Theba_0984.

Other genes on the map:
- Theba_0563: 2-amino-4-hydroxy-6-hydroxymethyldihydropteridine pyrophosphokinase [K00950; EC 2.7.6.3]

The pathway described above: Biosynthesis of cofactors - Mesotoga prima
KEGG pathway mpg01240
Class: Pathway map

Modules complete in this genome:
- Adenine ribonucleotide biosynthesis, IMP => ADP,ATP (M00049)
- Pyrimidine ribonucleotide biosynthesis, UMP => UDP/UTP,CDP/CTP (M00052)
- C1-unit interconversion, prokaryotes (M00140)
- Lipoic acid biosynthesis, plants and bacteria, octanoyl-ACP => dihydrolipoyl-E2/H (M00881)
- Pyridoxal phosphate biosynthesis, R5P + glyceraldehyde-3P + glutamine => pyridoxal-P (M00916)
